JX_bin_10_pep (JianfengLiu1/Biohydrogen_GEMs_iMeta): Lipids
Organism: an organism or community that the file does not name
9 reactions and 7 genes.
The model file names no subsystems; reactions are grouped by the subsystem or pathway that their identifiers have in BiGG, VMH, KEGG or MetaCyc, so a group may be only a fragment of its pathway.

- Acetyl-CoA + Decanoyl CoA <-> 3-Oxododecanoyl-CoA + CoA in the cytosol. Acetyl CoA C acyltransferase  decanoyl CoA (EC 2.3.1.16), no gene assigned. Rhea 31183, 31184; KEGG R04742; MetaNetX MNXR95200.
- Acetyl-CoA + Dodecanoyl CoA n C120CoA <-> 3-Oxotetradecanoyl-CoA + CoA in the cytosol. Acetyl CoA C acyltransferase  dodecanoyl CoA, no gene assigned. MetaNetX MNXR95202.
- Decanoyl CoA + NAD+ <-> Trans-Dec-2-enoyl-CoA + H+ + NADH in the cytosol. Acyl CoA dehydrogenase  decanoyl CoA (EC 1.3.99.3), encoded by JX_bin_10_GM000795. MetaNetX MNXR95312.
- Dodecanoyl CoA n C120CoA + NAD+ <-> H+ + NADH + Trans Dodec 2 enoyl CoA in the cytosol. Acyl CoA dehydrogenase  dodecanoyl CoA, encoded by JX_bin_10_GM000795. MetaNetX MNXR95314.
- (S)-3-Hydroxydodecanoyl-CoA <-> H2O + Trans Dodec 2 enoyl CoA in the cytosol. 3 hydroxyacyl CoA dehydratase  3 hydroxydodecanoyl CoA (EC 4.2.1.17, 4.2.1.74), encoded by JX_bin_10_GM000250. Rhea 31075, 31076; KEGG R04170; MetaNetX MNXR97890.
- NAD+ + Palmitoyl-CoA (n-C16:0CoA) <-> H+ + Trans-Hexadec-2-enoyl-CoA + NADH in the cytosol. Acyl-CoA dehydrogenase (hexadecanoyl-CoA), encoded by JX_bin_10_GM000795. Rhea 46072, 46073; MetaNetX MNXR95316.
- Acetoacetyl-CoA + H+ + NADH <-> S 3 Hydroxybutyryl CoA + NAD+ in the cytosol. 3 hydroxyacyl CoA dehydrogenase  acetoacetyl CoA (EC 1.1.1.35), encoded by JX_bin_10_GM000985. Rhea 30799, 30800; KEGG R01975; MetaNetX MNXR100541.
- S 3 Hydroxybutyryl CoA <-> Crotonoyl-CoA + H2O in the cytosol. 3 hydroxyacyl CoA dehydratase  3 hydroxybutanoyl CoA (EC 4.2.1.150, 4.2.1.17, 4.2.1.55), encoded by JX_bin_10_GM000250. Rhea 26558, 26559; KEGG R03026; MetaNetX MNXR97883.
- Acetyl-CoA + 17 H+ + 6 Malonyl CoA + 12 NADPH -> 6 CO2 + 7 CoA + 5 H2O + 12 NADP+ + Tetradecanoate (n-C14:0) in the cytosol. B-ketoacyl synthetase (n-C14:0) (EC 2.3.1.41), encoded by (JX_bin_10_GM000564 and JX_bin_10_GM000566 and JX_bin_10_GM000567) or (JX_bin_10_GM000564 and JX_bin_10_GM000566 and JX_bin_10_GM000567 and JX_bin_10_GM001283). MetaNetX MNXR100917.

Genes: JX_bin_10_GM000795, JX_bin_10_GM000250, JX_bin_10_GM000985, JX_bin_10_GM000564, JX_bin_10_GM000566, JX_bin_10_GM000567, JX_bin_10_GM001283